One subsystem of Listeria_monocytogenes_FSL_R2_561 (opencobra/cobratoolbox), a genome-scale metabolic model of Listeria monocytogenes: 18 reactions and 2 genes.

reaction | equation | compartment | EC | gene rule | PMID
Hydrolysis of L-alanyl-L-aspartate | H2O + L-alanyl-L-aspartate <-> L-aspartate(1-) + L-alanine | cytosol | - | 393126.8.peg.1431 or 393126.8.peg.1793 | -
Hydrolysis of L-alanyl-L-glutamine | H2O + L-alanyl-L-glutamine <-> L-glutamine + L-alanine | cytosol | - | 393126.8.peg.1431 or 393126.8.peg.1793 | -
Hydrolysis of L-alanyl-L-glutamate | H2O + L-alanyl-L-glutamate <-> L-glutamate(1-) + L-alanine | cytosol | - | 393126.8.peg.1431 or 393126.8.peg.1793 | -
Hydrolysis of L-alanylglycine | H2O + L-alanylglycine <-> L-alanine + Glycine | cytosol | - | 393126.8.peg.1431 or 393126.8.peg.1793 | -
Hydrolysis of L-alanyl-L-histidine | H2O + L-alanyl-L-histidine <-> L-alanine + L-histidine | cytosol | - | 393126.8.peg.1431 or 393126.8.peg.1793 | -
Hydrolysis of L-alanyl-L-leucine | H2O + L-alanyl-L-leucine <-> L-alanine + L-leucine | cytosol | - | 393126.8.peg.1431 or 393126.8.peg.1793 | -
Hydrolysis of L-alanyl-L-threonine | H2O + L-alanyl-L-threonine <-> L-alanine + L-threonine | cytosol | - | 393126.8.peg.1431 or 393126.8.peg.1793 | -
Hydrolysis of L-methionyl-L-alanine | H2O + L-methionyl-L-alanine <-> L-alanine + L-methionine | cytosol | - | 393126.8.peg.1431 or 393126.8.peg.1793 | -
Hydrolysis of Glycyl-L-methionine | H2O + Glycyl-L-methionine <-> Glycine + L-methionine | cytosol | - | 393126.8.peg.1431 or 393126.8.peg.1793 | -
Hydrolysis of Glycyl-L-asparagine | H2O + Glycyl-L-asparagine <-> Glycine + L-asparagine | cytosol | - | 393126.8.peg.1431 or 393126.8.peg.1793 | -
Hydrolysis of Glycyl-L-aspartate | H2O + Glycyl-L-aspartate <-> L-aspartate(1-) + Glycine | cytosol | - | 393126.8.peg.1431 or 393126.8.peg.1793 | -
Hydrolysis of Glycyl-L-glutamine | H2O + Glycyl-L-glutamine <-> L-glutamine + Glycine | cytosol | - | 393126.8.peg.1431 or 393126.8.peg.1793 | -
Hydrolysis of Glycyl-L-glutamate | H2O + Glycyl-L-glutamate <-> L-glutamate(1-) + Glycine | cytosol | - | 393126.8.peg.1431 or 393126.8.peg.1793 | -
hydrolysis of Glycylleucine in the small intestine for cellular uptake | H2O + Glycylleucine <-> Glycine + L-leucine | cytosol | 3.4.11.2 | 393126.8.peg.1431 or 393126.8.peg.1793 | -
hydrolysis of glycylphenylalanine | H2O + Glycylphenylalanine <-> Glycine + L-phenylalanine | cytosol | 3.4.11.2, 3.4.13 | 393126.8.peg.1431 or 393126.8.peg.1793 | -
hydrolysis of Prolylglycine in the small intestine for cellular uptake | H2O + Glycylproline <-> Glycine + L-proline | cytosol | 3.4.13.18 | 393126.8.peg.1431 or 393126.8.peg.1793 | -
Hydrolysis of Glycyl-L-tyrosine | H2O + Glycyl-L-tyrosine <-> Glycine + L-tyrosine | cytosol | - | 393126.8.peg.1431 or 393126.8.peg.1793 | -
Gly-Cys aminopeptidase | H2O + Gly-Cys -> Glycine + L-cysteine | cytosol | - | 393126.8.peg.1431 or 393126.8.peg.1793 | -

Genes: 393126.8.peg.1431, 393126.8.peg.1793

Subsystem: Peptide metabolism